Galactolipids metabolism in an organism or community that the file does not name
Subsystem of ModelinRefCondition_dgdg161_c (bgoli/cbmpy-dev), a genome-scale metabolic model of an organism or community that the file does not name. It holds 23 reactions.
The model file names no subsystems; reactions are grouped by the subsystem or pathway that their identifiers have in BiGG, VMH, KEGG or MetaCyc, so a group may be only a fragment of its pathway.

- H2O + 1,2-dioctadec-6-9-12-trienoyl-sn-glycerol 3-phosphate => Phosphate + 1,2-Diacyl-sn-glycerol (dioctadec-6-9-12-trienoyl, n-C18_3) in the cytosol. Phosphatidate phosphatase (n-C18_3), no gene assigned.
- UDPgalactose + 1,2-Diacyl-sn-glycerol (dioctadec-6-9-12-trienoyl, n-C18_3) => H+ + UDP + 1,2-Diacyl-3-beta-D-galactosyl-sn-glycerol (n-C18_3) in the cytosol. UDPgalactose_1,2-diacylglycerol 3-beta-D-galactosyltransferase (n-C18_3), no gene assigned.
- UDPgalactose + 1,2-Diacyl-3-beta-D-galactosyl-sn-glycerol (n-C18_3) => UDP + Digalactosyl-diacylglycerol(n-C18_3) in the cytosol. digalactosyldiacylglycerol synthase (n-C18_3), no gene assigned.
- H2O + 1,2-dioctadec-9-enoyl-sn-glycerol 3-phosphate => Phosphate + 1,2-Diacyl-sn-glycerol (dioctadec-9-enoyl, n-C18_1) in the cytosol. Phosphatidate phosphatase (n-C18_1), no gene assigned.
- UDPgalactose + 1,2-Diacyl-sn-glycerol (dioctadec-9-enoyl, n-C18_1) => H+ + UDP + 1,2-Diacyl-3-beta-D-galactosyl-sn-glycerol (n-C18_1) in the cytosol. UDPgalactose_1,2-diacylglycerol 3-beta-D-galactosyltransferase (n-C18_1), no gene assigned.
- UDPgalactose + 1,2-Diacyl-3-beta-D-galactosyl-sn-glycerol (n-C18_1) => UDP + Digalactosyl-diacylglycerol(n-C18_1) in the cytosol. digalactosyldiacylglycerol synthase (n-C18_1), no gene assigned.
- H2O + 1,2-dioctadec-6-9-12-15-tetraenoyl-sn-glycerol 3-phosphate => Phosphate + 1,2-Diacyl-sn-glycerol (dioctadec-6-9-12-15-tetraenoyl, n-C18_4) in the cytosol. Phosphatidate phosphatase (n-C18_4), no gene assigned.
- UDPgalactose + 1,2-Diacyl-sn-glycerol (dioctadec-6-9-12-15-tetraenoyl, n-C18_4) => H+ + UDP + 1,2-Diacyl-3-beta-D-galactosyl-sn-glycerol (n-C18_4) in the cytosol. UDPgalactose_1,2-diacylglycerol 3-beta-D-galactosyltransferase (n-C18_4), no gene assigned.
- UDPgalactose + 1,2-Diacyl-3-beta-D-galactosyl-sn-glycerol (n-C18_4) => UDP + Digalactosyl-diacylglycerol(n-C18_4) in the cytosol. digalactosyldiacylglycerol synthase (n-C18_4), no gene assigned.
- H2O + 1,2-dioctadec-9-12-dienoyl-sn-glycerol 3-phosphate => Phosphate + 1,2-Diacyl-sn-glycerol (dioctadec-9-12-dienoyl, n-C18_2) in the cytosol. Phosphatidate phosphatase (n-C18_2), no gene assigned.
- UDPgalactose + 1,2-Diacyl-sn-glycerol (dioctadec-9-12-dienoyl, n-C18_2) => H+ + UDP + 1,2-Diacyl-3-beta-D-galactosyl-sn-glycerol (n-C18_2) in the cytosol. UDPgalactose_1,2-diacylglycerol 3-beta-D-galactosyltransferase (n-C18_2), no gene assigned.
- UDPgalactose + 1,2-Diacyl-3-beta-D-galactosyl-sn-glycerol (n-C18_2) => UDP + Digalactosyl-diacylglycerol(n-C18_2) in the cytosol. digalactosyldiacylglycerol synthase (n-C18_2), no gene assigned.
- UDPgalactose + 1,2-Diacyl-sn-glycerol (dihexadecanoyl, n-C16_0) => H+ + 1,2-Diacyl-3-beta-D-galactosyl-sn-glycerol (n-C16) + UDP in the cytosol. UDPgalactose_1,2-diacylglycerol 3-beta-D-galactosyltransferase (n-C16_0), no gene assigned.
- UDPgalactose + 1,2-Diacyl-3-beta-D-galactosyl-sn-glycerol (n-C16) => Digalactosyl-diacylglycerol(n-C16) + UDP in the cytosol. digalactosyldiacylglycerol synthase (n-C16_0), no gene assigned.
- UDPgalactose + 1,2-Diacyl-sn-glycerol (dihexadec-9-enoyl, n-C16_1) => H+ + UDP + 1,2-Diacyl-3-beta-D-galactosyl-sn-glycerol (n-C16_1) in the cytosol. UDPgalactose_1,2-diacylglycerol 3-beta-D-galactosyltransferase (n-C16_1), no gene assigned.
- UDPgalactose + 1,2-Diacyl-3-beta-D-galactosyl-sn-glycerol (n-C16_1) => UDP + Digalactosyl-diacylglycerol(n-C16_1) in the cytosol. digalactosyldiacylglycerol synthase (n-C16_1), no gene assigned.
- UDPgalactose + 1,2-Diacyl-sn-glycerol (dioctadec-11-enoyl, n-C18_1) => H+ + UDP + 1,2-Diacyl-3-beta-D-galactosyl-sn-glycerol (n-C18_1) in the cytosol. UDPgalactose_1,2-diacylglycerol 3-beta-D-galactosyltransferase (n-C18_1), no gene assigned.
- UDPgalactose + 1,2-Diacyl-3-beta-D-galactosyl-sn-glycerol (n-C18_1) => UDP + Digalactosyl-diacylglycerol(n-C18_1) in the cytosol. digalactosyldiacylglycerol synthase (n-C18_1), no gene assigned.
- UDPgalactose + 1,2-Diacyl-sn-glycerol (dioctadecanoyl, n-C18_0) => H+ + UDP + 1,2-Diacyl-3-beta-D-galactosyl-sn-glycerol (n-C18_0) in the cytosol. UDPgalactose_1,2-diacylglycerol 3-beta-D-galactosyltransferase (n-C18_0), no gene assigned.
- UDPgalactose + 1,2-Diacyl-3-beta-D-galactosyl-sn-glycerol (n-C18_0) => UDP + Digalactosyl-diacylglycerol(n-C18_0) in the cytosol. digalactosyldiacylglycerol synthase (n-C18_0), no gene assigned.
- H2O + 1,2-dioctadec-9-12-15-trienoyl-sn-glycerol 3-phosphate => Phosphate + 1,2-Diacyl-sn-glycerol (dioctadec-9-12-15-trienoyl, n-C18_3) in the cytosol. Phosphatidate phosphatase (n-C18_3), no gene assigned.
- UDPgalactose + 1,2-Diacyl-sn-glycerol (dioctadec-9-12-15-trienoyl, n-C18_3) => H+ + UDP + 1,2-Diacyl-3-beta-D-galactosyl-sn-glycerol (n-C18_3) in the cytosol. UDPgalactose_1,2-diacylglycerol 3-beta-D-galactosyltransferase (n-C18_3), no gene assigned.
- UDPgalactose + 1,2-Diacyl-3-beta-D-galactosyl-sn-glycerol (n-C18_3) => UDP + Digalactosyl-diacylglycerol(n-C18_3) in the cytosol. digalactosyldiacylglycerol synthase (n-C18_3), no gene assigned.